One subsystem of AGORA2 Escherichia coli EC1849, a genome-scale metabolic model of Escherichia coli EC1849, version 2.01: 4 reactions and 9 genes.

reaction | equation | compartment | EC | gene rule | PMID
Retinol Dehydrogenase (All-Trans) | NAD+ + All-trans-Retinol <=> H+ + NADH + All-trans-Retinal | cytosol | 1.1.1.1, 1.1.1.105 | BD85_RS23175 or BD85_RS00970 or BD85_RS04510 or BD85_RS17310 or BD85_RS05020 | -
Retinol Isomerase (11-Cis) | All-trans-Retinol <=> 11-cis-retinol | cytosol | 5.2.1.7 | WP_001216325.1 | -
Long-Chain-Alcohol O-Fatty-Acyltransferase | Palmitoyl-CoA (n-C16:0CoA) + 11-cis-retinol <=> 11-Cis-Retinyl-Palmitate + CoA | cytosol | 2.3.1.75, 2.3.1.76, 2.3.1.135 | BD85_RS11110 or WP_000086716.1 or WP_000582946.1 | -
Acyl-CoA:retinol O-acyltransferase | Acyl coenzyme A + All-trans-Retinol <=> Retinyl Ester + CoA + H+ | cytosol | - | WP_000086716.1 or WP_000582946.1 or BD85_RS11110 | -

Genes: BD85_RS11110, WP_000086716.1, WP_000582946.1, BD85_RS23175, BD85_RS00970, BD85_RS04510, BD85_RS17310, BD85_RS05020, WP_001216325.1

Subsystem: Vitamin A metabolism